One subsystem of Path2Models BMID000000140716, a genome-scale metabolic model of Synechocystis sp. PCC 6803 substr. PCC-N: 1 reaction and 1 gene.
The model assigns no subsystems; reactions are grouped by the KEGG pathway of their KEGG reaction, so a group may be only a fragment of its pathway. Arrows are two-way because the pipeline did not curate directions.

1. sedoheptulose-7-phosphate:D-glyceraldehyde-3-phosphate glycolaldehydetransferase, EC 2.2.1.-, 2.2.1.1
   sedoheptulose 7-phosphate(2-) + 1-deoxy-1-imino-D-erythrose 4-phosphate <=> 3-amino-3-deoxy-D-fructose 6-phosphate + D-ribose 5-phosphate  (intracellular)
   Genes: SYNPCCN_0735

Subsystem: Biosynthesis of ansamycins